Transport, Inner Membrane in an organism or community that the file does not name
Subsystem of LC (Chrats-Melkonian/mi_cheese), a genome-scale metabolic model of an organism or community that the file does not name. It holds 132 reactions and 66 genes.
The model file names no subsystems; reactions are grouped by the subsystem or pathway that their identifiers have in BiGG, VMH, KEGG or MetaCyc, so a group may be only a fragment of its pathway.

- 1,2-Diacyl-sn-glycerol (didodecanoyl, n-C12:0) [periplasm] -> 1,2-Diacyl-sn-glycerol (didodecanoyl, n-C12:0) [cytosol]. 1,2 diacylglycerol transport via flipping (periplasm to cytoplasm, n-C12:0), no gene assigned.
- 1,2-Diacyl-sn-glycerol (ditetradecanoyl, n-C14:0) [periplasm] -> 1,2-Diacyl-sn-glycerol (ditetradecanoyl, n-C14:0) [cytosol]. 1,2 diacylglycerol transport via flipping (periplasm to cytoplasm, n-C14:0), no gene assigned.
- 1,2-Diacyl-sn-glycerol (ditetradec-7-enoyl, n-C14:1) [periplasm] -> 1,2-Diacyl-sn-glycerol (ditetradec-7-enoyl, n-C14:1) [cytosol]. 1,2 diacylglycerol transport via flipping (periplasm to cytoplasm, n-C14:1), no gene assigned.
- 1,2-Diacyl-sn-glycerol (dihexadecanoyl, n-C16:0) [periplasm] -> 1,2-Diacyl-sn-glycerol (dihexadecanoyl, n-C16:0) [cytosol]. 1,2 diacylglycerol transport via flipping (periplasm to cytoplasm, n-C16:0), no gene assigned.
- 1,2-Diacyl-sn-glycerol (dihexadec-9-enoyl, n-C16:1) [periplasm] -> 1,2-Diacyl-sn-glycerol (dihexadec-9-enoyl, n-C16:1) [cytosol]. 1,2 diacylglycerol transport via flipping (periplasm to cytoplasm, n-C16:1), no gene assigned.
- 1,2-Diacyl-sn-glycerol (dioctadecanoyl, n-C18:0) [periplasm] -> 1,2-Diacyl-sn-glycerol (dioctadecanoyl, n-C18:0) [cytosol]. 1,2 diacylglycerol transport via flipping (periplasm to cytoplasm, n-C18:0), no gene assigned.
- 1,2-Diacyl-sn-glycerol (dioctadec-11-enoyl, n-C18:1) [periplasm] -> 1,2-Diacyl-sn-glycerol (dioctadec-11-enoyl, n-C18:1) [cytosol]. 1,2 diacylglycerol transport via flipping (periplasm to cytoplasm, n-C18:1), no gene assigned.
- 2-Acyl-sn-glycero-3-phosphoethanolamine (n-C12:0) [periplasm] -> 2-Acyl-sn-glycero-3-phosphoethanolamine (n-C12:0) [cytosol]. 2-Acyl-sn-glycero-3-phosphoethanolamine (n-C12:0) transporter via facilitated diffusion (periplasm), no gene assigned.
- 2-Acyl-sn-glycero-3-phosphoethanolamine (n-C14:0) [periplasm] -> 2-Acyl-sn-glycero-3-phosphoethanolamine (n-C14:0) [cytosol]. 2-Acyl-sn-glycero-3-phosphoethanolamine (n-C14:0) transporter via facilitated diffusion (periplasm), no gene assigned.
- 2-Acyl-sn-glycero-3-phosphoethanolamine (n-C14:1) [periplasm] -> 2-Acyl-sn-glycero-3-phosphoethanolamine (n-C14:1) [cytosol]. 2-Acyl-sn-glycero-3-phosphoethanolamine (n-C14:1) transporter via facilitated diffusion (periplasm), no gene assigned.
- 2-Acyl-sn-glycero-3-phosphoethanolamine (n-C16:0) [periplasm] -> 2-Acyl-sn-glycero-3-phosphoethanolamine (n-C16:0) [cytosol]. 2-Acyl-sn-glycero-3-phosphoethanolamine (n-C16:0) transporter via facilitated diffusion (periplasm), no gene assigned.
- 2-Acyl-sn-glycero-3-phosphoethanolamine (n-C16:1) [periplasm] -> 2-Acyl-sn-glycero-3-phosphoethanolamine (n-C16:1) [cytosol]. 2-Acyl-sn-glycero-3-phosphoethanolamine (n-C16:1) transporter via facilitated diffusion (periplasm), no gene assigned.
- 2-Acyl-sn-glycero-3-phosphoethanolamine (n-C18:0) [periplasm] -> 2-Acyl-sn-glycero-3-phosphoethanolamine (n-C18:0) [cytosol]. 2-Acyl-sn-glycero-3-phosphoethanolamine (n-C18:0) transporter via facilitated diffusion (periplasm), no gene assigned.
- 2-Acyl-sn-glycero-3-phosphoethanolamine (n-C18:1) [periplasm] -> 2-Acyl-sn-glycero-3-phosphoethanolamine (n-C18:1) [cytosol]. 2-Acyl-sn-glycero-3-phosphoethanolamine (n-C18:1) transporter via facilitated diffusion (periplasm), no gene assigned.
- 2-Acyl-sn-glycero-3-phosphoglycerol (n-C12:0) [periplasm] -> 2-Acyl-sn-glycero-3-phosphoglycerol (n-C12:0) [cytosol]. 2-Acyl-sn-glycero-3-phosphoglycerol (n-C12:0) transporter via facilitated diffusion (periplasm), no gene assigned.
- 2-Acyl-sn-glycero-3-phosphoglycerol (n-C14:0) [periplasm] -> 2-Acyl-sn-glycero-3-phosphoglycerol (n-C14:0) [cytosol]. 2-Acyl-sn-glycero-3-phosphoglycerol (n-C14:0) transporter via facilitated diffusion (periplasm), no gene assigned.
- 2-Acyl-sn-glycero-3-phosphoglycerol (n-C14:1) [periplasm] -> 2-Acyl-sn-glycero-3-phosphoglycerol (n-C14:1) [cytosol]. 2-Acyl-sn-glycero-3-phosphoglycerol (n-C14:1) transporter via facilitated diffusion (periplasm), no gene assigned.
- 2-Acyl-sn-glycero-3-phosphoglycerol (n-C16:0) [periplasm] -> 2-Acyl-sn-glycero-3-phosphoglycerol (n-C16:0) [cytosol]. 2-Acyl-sn-glycero-3-phosphoglycerol (n-C16:0) transporter via facilitated diffusion (periplasm), no gene assigned.
- 2-Acyl-sn-glycero-3-phosphoglycerol (n-C16:1) [periplasm] -> 2-Acyl-sn-glycero-3-phosphoglycerol (n-C16:1) [cytosol]. 2-Acyl-sn-glycero-3-phosphoglycerol (n-C16:1) transporter via facilitated diffusion (periplasm), no gene assigned.
- 2-Acyl-sn-glycero-3-phosphoglycerol (n-C18:0) [periplasm] -> 2-Acyl-sn-glycero-3-phosphoglycerol (n-C18:0) [cytosol]. 2-Acyl-sn-glycero-3-phosphoglycerol (n-C18:0) transporter via facilitated diffusion (periplasm), no gene assigned.
- 2-Acyl-sn-glycero-3-phosphoglycerol (n-C18:1) [periplasm] -> 2-Acyl-sn-glycero-3-phosphoglycerol (n-C18:1) [cytosol]. 2-Acyl-sn-glycero-3-phosphoglycerol (n-C18:1) transporter via facilitated diffusion (periplasm), no gene assigned.
- H+ [periplasm] + 2-Dehydro-D-gluconate [periplasm] -> H+ [cytosol] + 2-Dehydro-D-gluconate [cytosol]. 2DHGLCNkt tpp, no gene assigned.
- Phosphate [cytosol] + D-Glycerate 2-phosphate [periplasm] -> D-Glycerate 2-phosphate [cytosol] + Phosphate [periplasm]. D Glycerate 2 phosphate phosphate antiporter periplasm, encoded by CHCC5614_ID_43_23.
- H+ [periplasm] + 3,4-Dihydroxybenzoate [periplasm] <-> H+ [cytosol] + 3,4-Dihydroxybenzoate [cytosol]. 3,4DHBZ1t LPAREN pp RPAREN, encoded by CHCC5614_ID_76_11.
- Phosphate [cytosol] + 3-Phospho-D-glycerate [periplasm] -> 3-Phospho-D-glycerate [cytosol] + Phosphate [periplasm]. 3 Phospho D glycerate phosphate antiporter periplasm, encoded by CHCC5614_ID_43_23.
- H+ [periplasm] + 4-Hydroxyphenylacetate [periplasm] -> H+ [cytosol] + 4-Hydroxyphenylacetate [cytosol]. 4 hydroxyphenylacetate transport in via proton symport periplasm, encoded by CHCC5614_ID_6_54.
- Adenine [periplasm] + H+ [periplasm] <-> Adenine [cytosol] + H+ [cytosol]. Adenine transport via proton symport (reversible) (periplasm), encoded by CHCC5614_ID_3_20.
- ATP [cytosol] + H2O [cytosol] + L-Alanine [periplasm] -> ADP [cytosol] + L-Alanine [cytosol] + H+ [cytosol] + Phosphate [cytosol]. L-alanine transport via ABC system (periplasm), encoded by CHCC5614_ID_19_92.
- ATP [cytosol] + H2O [cytosol] + D-Alanyl-D-alanine [periplasm] -> ADP [cytosol] + D-Alanyl-D-alanine [cytosol] + H+ [cytosol] + Phosphate [cytosol]. D-alanyl-D-alanine (DalaDala) transport via ABC system (periplasm), encoded by (CHCC5614_ID_23_36 and CHCC5614_ID_71_7) or (CHCC5614_ID_71_6 and CHCC5614_ID_71_7).
- L-Alanine [periplasm] + H+ [periplasm] -> L-Alanine [cytosol] + H+ [cytosol]. L-alanine transport in via proton symport (periplasm), encoded by CHCC5614_ID_13_122.
- L-Arabinose [cytosol] + H+ [periplasm] -> H+ [cytosol] + L-Arabinose [periplasm]. L-arabinose transport via proton antiport (periplasm), encoded by CHCC5614_ID_10_12.
- ATP [cytosol] + H2O [cytosol] + L-Arginine [periplasm] -> ADP [cytosol] + L-Arginine [cytosol] + H+ [cytosol] + Phosphate [cytosol]. L-arginine transport via ABC system (periplasm) (EC 3.6.3.21), encoded by CHCC5614_ID_19_92 or CHCC5614_ID_26_125 or CHCC5614_ID_34_3 or CHCC5614_ID_3_50 or CHCC5614_ID_7_15.
- Ornithine [cytosol] + L-Arginine [periplasm] <-> L-Arginine [cytosol] + Ornithine [periplasm]. Arginine/ornithine antiporter (periplasm), encoded by CHCC5614_ID_26_87.
- ATP [cytosol] + H2O [cytosol] + Ornithine [periplasm] -> ADP [cytosol] + H+ [cytosol] + Ornithine [cytosol] + Phosphate [cytosol]. Ornithine transport via ABC system (periplasm) (EC 3.6.3.21), encoded by CHCC5614_ID_19_92 or CHCC5614_ID_34_3 or CHCC5614_ID_7_15.
- Ornithine [cytosol] + Putrescine [periplasm] <-> Putrescine [cytosol] + Ornithine [periplasm]. Putrescine/ornithine antiporter (periplasm), no gene assigned.
- Arsenite [cytosol] + ATP [cytosol] + H2O [cytosol] -> ADP [cytosol] + H+ [cytosol] + Phosphate [cytosol] + Arsenite [periplasm]. Arsenite efflux via ATP hydrolysis (periplasm) (EC 3.6.3.16), no gene assigned.
- H+ [periplasm] + Arsenate [periplasm] <-> Arsenate [cytosol] + H+ [cytosol]. Arsenate reversible transport via symport (periplasm), no gene assigned.
- ATP [cytosol] + H2O [cytosol] + L-Aspartate [periplasm] -> ADP [cytosol] + L-Aspartate [cytosol] + H+ [cytosol] + Phosphate [cytosol]. L-aspartate transport via ABC system (periplasm) (EC 3.6.3.21), encoded by CHCC5614_ID_26_125 or CHCC5614_ID_3_51 or CHCC5614_ID_8_23.
- Beta-Alanine [periplasm] + H+ [periplasm] -> Beta-Alanine [cytosol] + H+ [cytosol]. Beta-alanine transport in via proton symport (periplasm), encoded by CHCC5614_ID_13_122.
- ATP [cytosol] + H2O [cytosol] + Calcium [periplasm] -> ADP [cytosol] + Calcium [cytosol] + H+ [cytosol] + Phosphate [cytosol]. Calcium transport via ABC system (periplasm) (EC 3.6.3.8), encoded by CHCC5614_ID_22_1.
- Cadmium [cytosol] + H+ [periplasm] + Potassium [periplasm] -> H+ [cytosol] + Potassium [cytosol] + Cadmium [periplasm]. Cadmium (Cd+2) transport out via proton antiport (periplasm), encoded by CHCC5614_ID_10_41.
- ATP [cytosol] + H2O [cytosol] + Cys-Gly [periplasm] -> ADP [cytosol] + Cys-Gly [cytosol] + H+ [cytosol] + Phosphate [cytosol]. L-Cysteinylglycine (Cys-Gly) transport via ABC system (periplasm), encoded by (CHCC5614_ID_23_36 and CHCC5614_ID_71_7) or (CHCC5614_ID_71_6 and CHCC5614_ID_71_7).
- Co2+ [cytosol] + H+ [periplasm] + Potassium [periplasm] -> H+ [cytosol] + Potassium [cytosol] + Co2+ [periplasm]. Cobalt transport out via proton antiporter (periplasm), encoded by CHCC5614_ID_10_41.
- L-Carnitine [periplasm] + H+ [periplasm] <-> L-Carnitine [cytosol] + H+ [cytosol]. L-carnitine outward transport (H+ antiport), no gene assigned.
- D-Alanine [periplasm] + H+ [periplasm] -> D-Alanine [cytosol] + H+ [cytosol]. D-alanine transport in via proton symport (periplasm), encoded by CHCC5614_ID_13_122.
- H+ [periplasm] + D Arabinose [cytosol] -> H+ [cytosol] + D Arabinose [periplasm]. D-arabinose transport via proton antiport (periplasm), encoded by CHCC5614_ID_10_12 or CHCC5614_ID_28_22.
- H+ [periplasm] + D-Serine [periplasm] -> H+ [cytosol] + D-Serine [cytosol]. D-serine transport in via proton symport (periplasm), encoded by CHCC5614_ID_13_122.
- GTP [cytosol] + H2O [cytosol] + Fe3+ [periplasm] -> Fe3+ [cytosol] + GDP [cytosol] + H+ [cytosol] + Phosphate [cytosol]. Iron (III) transport via ABC system (GTP) (periplasm), encoded by CHCC5614_ID_13_126.
- ATP [cytosol] + Enterochelin [cytosol] + H2O [cytosol] -> ADP [cytosol] + H+ [cytosol] + Phosphate [cytosol] + Enterochelin [periplasm]. Enterochelin transport2 via ABC system periplasm, encoded by CHCC5614_ID_52_41.
- ATP [cytosol] + H2O [cytosol] + D-Galactose [periplasm] -> ADP [cytosol] + D-Galactose [cytosol] + H+ [cytosol] + Phosphate [cytosol]. D-galactose transport via ABC system (periplasm) (EC 3.6.3.17), encoded by CHCC5614_ID_5_18 or CHCC5614_ID_5_19 or CHCC5614_ID_66_11 or (CHCC5614_ID_5_18 and CHCC5614_ID_66_11).
- ATP [cytosol] + H2O [cytosol] + D-Glucose [periplasm] -> ADP [cytosol] + D-Glucose [cytosol] + H+ [cytosol] + Phosphate [cytosol]. D-glucose transport via ABC system (periplasm) (EC 3.6.3.17), encoded by CHCC5614_ID_5_19 or CHCC5614_ID_72_2.
- ATP [cytosol] + H2O [cytosol] + L-Glutamine [periplasm] -> ADP [cytosol] + L-Glutamine [cytosol] + H+ [cytosol] + Phosphate [cytosol]. L-glutamine transport via ABC system (periplasm) (EC 3.6.3.21), encoded by CHCC5614_ID_10_50 or CHCC5614_ID_19_92 or CHCC5614_ID_3_50.
- ATP [cytosol] + H2O [cytosol] + L-Glutamate [periplasm] -> ADP [cytosol] + L-Glutamate [cytosol] + H+ [cytosol] + Phosphate [cytosol]. L-glutamate transport via ABC system (periplasm) (EC 3.6.3.21), encoded by CHCC5614_ID_26_125 or CHCC5614_ID_3_51 or CHCC5614_ID_8_23.
- 4-Aminobutanoate [cytosol] + L-Glutamate [periplasm] <-> L-Glutamate [cytosol] + 4-Aminobutanoate [periplasm]. 4-aminobutyrate/glutamate antiport (periplasm), encoded by CHCC5614_ID_52_17.
- ATP [cytosol] + H2O [cytosol] + Glycine betaine [periplasm] -> ADP [cytosol] + Glycine betaine [cytosol] + H+ [cytosol] + Phosphate [cytosol]. Glycine betaine transport via ABC system (periplasm), encoded by CHCC5614_ID_10_48 or CHCC5614_ID_89_3.
- Glycine [periplasm] + H+ [periplasm] -> Glycine [cytosol] + H+ [cytosol]. Glycine transport in via proton symport (periplasm), encoded by CHCC5614_ID_13_122.
- H2O [periplasm] <-> H2O [cytosol]. H2O transport via diffusion (periplasm), spontaneous (no gene).
- ATP [cytosol] + H2O [cytosol] + L-Histidine [periplasm] -> ADP [cytosol] + H+ [cytosol] + L-Histidine [cytosol] + Phosphate [cytosol]. L-histidine transport via ABC system (periplasm) (EC 3.6.3.21), encoded by CHCC5614_ID_19_92 or CHCC5614_ID_34_3 or CHCC5614_ID_3_50 or CHCC5614_ID_7_15.
- H+ [periplasm] + L-Histidine [periplasm] <-> H+ [cytosol] + L-Histidine [cytosol]. L-histidine reversible transport via proton symport (periplasm), encoded by CHCC5614_ID_19_89.
- ATP [cytosol] + H2O [cytosol] + KDO(2)-lipid IV(A) [cytosol] -> ADP [cytosol] + H+ [cytosol] + Phosphate [cytosol] + KDO(2)-lipid IV(A) [periplasm]. KDO(2)-lipid IV A transport via ABC system (periplasm), encoded by CHCC5614_ID_8_15.
- Lactose [cytosol] + H+ [periplasm] -> H+ [cytosol] + Lactose [periplasm]. Lactose transport via proton aniport (periplasm), encoded by CHCC5614_ID_10_12.
- ATP [cytosol] + H2O [cytosol] + L-Leucine [periplasm] -> ADP [cytosol] + H+ [cytosol] + L-Leucine [cytosol] + Phosphate [cytosol]. L-leucine transport via ABC system (periplasm), encoded by CHCC5614_ID_19_92.
- H+ [periplasm] + L-Leucine [periplasm] <-> H+ [cytosol] + L-Leucine [cytosol]. L-leucine reversible transport via proton symport (periplasm), no gene assigned.
- ATP [cytosol] + H2O [cytosol] + L-Lysine [periplasm] -> ADP [cytosol] + H+ [cytosol] + L-Lysine [cytosol] + Phosphate [cytosol]. L-lysine transport via ABC system (periplasm) (EC 3.6.3.21), encoded by CHCC5614_ID_19_92 or CHCC5614_ID_34_3 or CHCC5614_ID_3_50 or CHCC5614_ID_7_15.
- H+ [periplasm] + L-Lysine [periplasm] -> H+ [cytosol] + L-Lysine [cytosol]. L-lysine transport in via proton symport (periplasm), encoded by CHCC5614_ID_13_111 or CHCC5614_ID_25_16.
- Nickel [cytosol] + H+ [periplasm] + Potassium [periplasm] -> H+ [cytosol] + Potassium [cytosol] + Nickel [periplasm]. Nickel transport out via antiport (periplasm), encoded by CHCC5614_ID_10_41.
- NMN [periplasm] -> NMN [cytosol]. NMN permease (periplasm), encoded by CHCC5614_ID_27_3.
- Formate [cytosol] + Oxalate [periplasm] <-> Oxalate [cytosol] + Formate [periplasm]. Oxalate:Formate antiporter (periplasm), encoded by CHCC5614_ID_57_2.
- ATP [cytosol] + H2O [cytosol] + 1,2-didodecanoyl-sn-glycerol 3-phosphate [cytosol] -> ADP [cytosol] + H+ [cytosol] + Phosphate [cytosol] + 1,2-didodecanoyl-sn-glycerol 3-phosphate [periplasm]. Phosphatidate transport via ABC system (n-C12:0, periplasm), encoded by CHCC5614_ID_8_15.
- ATP [cytosol] + H2O [cytosol] + 1,2-ditetradecanoyl-sn-glycerol 3-phosphate [cytosol] -> ADP [cytosol] + H+ [cytosol] + Phosphate [cytosol] + 1,2-ditetradecanoyl-sn-glycerol 3-phosphate [periplasm]. Phosphatidate transport via ABC system (n-C14:0, periplasm), encoded by CHCC5614_ID_8_15.
- ATP [cytosol] + H2O [cytosol] + 1,2-ditetradec-7-enoyl-sn-glycerol 3-phosphate [cytosol] -> ADP [cytosol] + H+ [cytosol] + Phosphate [cytosol] + 1,2-ditetradec-7-enoyl-sn-glycerol 3-phosphate [periplasm]. Phosphatidate transport via ABC system (n-C14:1, periplasm), encoded by CHCC5614_ID_8_15.
- ATP [cytosol] + H2O [cytosol] + 1,2-dihexadecanoyl-sn-glycerol 3-phosphate [cytosol] -> ADP [cytosol] + H+ [cytosol] + Phosphate [cytosol] + 1,2-dihexadecanoyl-sn-glycerol 3-phosphate [periplasm]. Phosphatidate transport via ABC system (n-C16:0, periplasm), encoded by CHCC5614_ID_8_15.
- ATP [cytosol] + H2O [cytosol] + 1,2-dihexadec-9-enoyl-sn-glycerol 3-phosphate [cytosol] -> ADP [cytosol] + H+ [cytosol] + Phosphate [cytosol] + 1,2-dihexadec-9-enoyl-sn-glycerol 3-phosphate [periplasm]. Phosphatidate transport via ABC system (n-C16:1, periplasm), encoded by CHCC5614_ID_8_15.
- ATP [cytosol] + H2O [cytosol] + 1,2-dioctadecanoyl-sn-glycerol 3-phosphate [cytosol] -> ADP [cytosol] + H+ [cytosol] + Phosphate [cytosol] + 1,2-dioctadecanoyl-sn-glycerol 3-phosphate [periplasm]. Phosphatidate transport via ABC system (n-C18:0, periplasm), encoded by CHCC5614_ID_8_15.
- ATP [cytosol] + H2O [cytosol] + 1,2-dioctadec-11-enoyl-sn-glycerol 3-phosphate [cytosol] -> ADP [cytosol] + H+ [cytosol] + Phosphate [cytosol] + 1,2-dioctadec-11-enoyl-sn-glycerol 3-phosphate [periplasm]. Phosphatidate transport via ABC system (n-C18:1, periplasm), encoded by CHCC5614_ID_8_15.
- ATP [cytosol] + H2O [cytosol] + Phosphatidylethanolamine (didodecanoyl, n-C12:0) [cytosol] -> ADP [cytosol] + H+ [cytosol] + Phosphate [cytosol] + Phosphatidylethanolamine (didodecanoyl, n-C12:0) [periplasm]. Phosphatidylethanolamine transport via ABC system (n-C12:0, periplasm), encoded by CHCC5614_ID_8_15.
- ATP [cytosol] + H2O [cytosol] + Phosphatidylethanolamine (ditetradecanoyl, n-C14:0) [cytosol] -> ADP [cytosol] + H+ [cytosol] + Phosphate [cytosol] + Phosphatidylethanolamine (ditetradecanoyl, n-C14:0) [periplasm]. Phosphatidylethanolamine transport via ABC system (n-C14:0, periplasm), encoded by CHCC5614_ID_8_15.
- ATP [cytosol] + H2O [cytosol] + Phosphatidylethanolamine (ditetradec-7-enoyl, n-C14:1) [cytosol] -> ADP [cytosol] + H+ [cytosol] + Phosphate [cytosol] + Phosphatidylethanolamine (ditetradec-7-enoyl, n-C14:1) [periplasm]. Phosphatidylethanolamine transport via ABC system (n-C14:1, periplasm), encoded by CHCC5614_ID_8_15.
- ATP [cytosol] + H2O [cytosol] + Phosphatidylethanolamine (dihexadecanoyl, n-C16:0) [cytosol] -> ADP [cytosol] + H+ [cytosol] + Phosphate [cytosol] + Phosphatidylethanolamine (dihexadecanoyl, n-C16:0) [periplasm]. Phosphatidylethanolamine transport via ABC system (n-C16:0, periplasm), encoded by CHCC5614_ID_8_15.
- ATP [cytosol] + H2O [cytosol] + Phosphatidylethanolamine (dihexadec-9enoyl, n-C16:1) [cytosol] -> ADP [cytosol] + H+ [cytosol] + Phosphate [cytosol] + Phosphatidylethanolamine (dihexadec-9enoyl, n-C16:1) [periplasm]. Phosphatidylethanolamine transport via ABC system (n-C16:1, periplasm), encoded by CHCC5614_ID_8_15.
- ATP [cytosol] + H2O [cytosol] + Phosphatidylethanolamine (dioctadecanoyl, n-C18:0) [cytosol] -> ADP [cytosol] + H+ [cytosol] + Phosphate [cytosol] + Phosphatidylethanolamine (dioctadecanoyl, n-C18:0) [periplasm]. Phosphatidylethanolamine transport via ABC system (n-C18:0, periplasm), encoded by CHCC5614_ID_8_15.
- ATP [cytosol] + H2O [cytosol] + Phosphatidylethanolamine (dioctadec-11-enoyl, n-C18:1) [cytosol] -> ADP [cytosol] + H+ [cytosol] + Phosphate [cytosol] + Phosphatidylethanolamine (dioctadec-11-enoyl, n-C18:1) [periplasm]. Phosphatidylethanolamine transport via ABC system (n-C18:1, periplasm), encoded by CHCC5614_ID_8_15.
- Phosphate [cytosol] + Phosphoenolpyruvate [periplasm] -> Phosphoenolpyruvate [cytosol] + Phosphate [periplasm]. Phosphoenolpyruvate phosphate antiporter periplasm, encoded by CHCC5614_ID_43_23.
- Phosphoenolpyruvate [cytosol] + Arbutin [periplasm] -> Arbutin 6-phosphate [cytosol] + Pyruvate [cytosol]. Arbutin transport via PEP:Pyr PTS (periplasm), encoded by CHCC5614_ID_62_2 or CHCC5614_ID_65_17.
- H+ [periplasm] + Pyruvate [periplasm] <-> H+ [cytosol] + Pyruvate [cytosol]. Pyruvate reversible transport via proton symport (periplasm), no gene assigned.
- Phosphoenolpyruvate [cytosol] + Cellobiose [extracellular space] -> Pyruvate [cytosol] + 6pgg c [cytosol]. Cellobiose transport via PEPPyr PTS, encoded by (CHCC5614_ID_13_60 and CHCC5614_ID_35_4 and CHCC5614_ID_35_5) or (CHCC5614_ID_13_60 and CHCC5614_ID_13_62 and CHCC5614_ID_13_63 and CHCC5614_ID_35_4 and CHCC5614_ID_35_5).
- Phosphoenolpyruvate [cytosol] + D-Fructose [periplasm] -> D-Fructose 6-phosphate [cytosol] + Pyruvate [cytosol]. Fructose transport via PEP:Pyr PTS (f6p generating) (periplasm), encoded by (CHCC5614_ID_4_6 and CHCC5614_ID_4_7) or (CHCC5614_ID_4_5 and CHCC5614_ID_4_6 and CHCC5614_ID_4_7).
- Phosphoenolpyruvate [cytosol] + D-Fructose [periplasm] -> D-Fructose 1-phosphate [cytosol] + Pyruvate [cytosol]. D-fructose transport via PEP:Pyr PTS (periplasm), encoded by CHCC5614_ID_36_6.
- Phosphoenolpyruvate [cytosol] + D-Glucose [periplasm] -> D-Glucose 6-phosphate [cytosol] + Pyruvate [cytosol]. D-glucose transport via PEP:Pyr PTS (periplasm), encoded by (CHCC5614_ID_4_6 and CHCC5614_ID_4_7) or (CHCC5614_ID_4_5 and CHCC5614_ID_4_6 and CHCC5614_ID_4_7).
- Phosphoenolpyruvate [cytosol] + D-Mannitol [periplasm] -> D-Mannitol 1-phosphate [cytosol] + Pyruvate [cytosol]. Mannitol transport via PEP:Pyr PTS (periplasm), encoded by CHCC5614_ID_39_20.
- Phosphoenolpyruvate [cytosol] + Salicin [periplasm] -> Pyruvate [cytosol] + Salicin 6-phosphate [cytosol]. Salicin transport via PEPPyr  periplasm, encoded by CHCC5614_ID_56_18 or (CHCC5614_ID_36_3 and CHCC5614_ID_56_18).
- Phosphoenolpyruvate [cytosol] + Sucrose [periplasm] -> Pyruvate [cytosol] + Sucrose 6-phosphate [cytosol]. Sucrose transport via PEP:Pyr  (periplasm), encoded by CHCC5614_ID_13_48.
- ATP [cytosol] + H2O [cytosol] + Phosphatidylglycerol (didodecanoyl, n-C12:0) [cytosol] -> ADP [cytosol] + H+ [cytosol] + Phosphate [cytosol] + Phosphatidylglycerol (didodecanoyl, n-C12:0) [periplasm]. Phosphatidylglycerol transport via ABC system (n-C12:0, periplasm), encoded by CHCC5614_ID_8_15.
- ATP [cytosol] + H2O [cytosol] + Phosphatidylglycerol (ditetradecanoyl, n-C14:0) [cytosol] -> ADP [cytosol] + H+ [cytosol] + Phosphate [cytosol] + Phosphatidylglycerol (ditetradecanoyl, n-C14:0) [periplasm]. Phosphatidylglycerol transport via ABC system (n-C14:0, periplasm), encoded by CHCC5614_ID_8_15.
- ATP [cytosol] + H2O [cytosol] + Phosphatidylglycerol (ditetradec-7-enoyl, n-C14:1) [cytosol] -> ADP [cytosol] + H+ [cytosol] + Phosphate [cytosol] + Phosphatidylglycerol (ditetradec-7-enoyl, n-C14:1) [periplasm]. Phosphatidylglycerol transport via ABC system (n-C14:1, periplasm), encoded by CHCC5614_ID_8_15.
- ATP [cytosol] + H2O [cytosol] + Phosphatidylglycerol (dihexadecanoyl, n-C16:0) [cytosol] -> ADP [cytosol] + H+ [cytosol] + Phosphate [cytosol] + Phosphatidylglycerol (dihexadecanoyl, n-C16:0) [periplasm]. Phosphatidylglycerol transport via ABC system (n-C16:0, periplasm), encoded by CHCC5614_ID_8_15.
- ATP [cytosol] + H2O [cytosol] + Phosphatidylglycerol (dihexadec-9-enoyl, n-C16:1) [cytosol] -> ADP [cytosol] + H+ [cytosol] + Phosphate [cytosol] + Phosphatidylglycerol (dihexadec-9-enoyl, n-C16:1) [periplasm]. Phosphatidylglycerol transport via ABC system (n-C16:1, periplasm), encoded by CHCC5614_ID_8_15.
- ATP [cytosol] + H2O [cytosol] + Phosphatidylglycerol (dioctadecanoyl, n-C18:0) [cytosol] -> ADP [cytosol] + H+ [cytosol] + Phosphate [cytosol] + Phosphatidylglycerol (dioctadecanoyl, n-C18:0) [periplasm]. Phosphatidylglycerol transport via ABC system (n-C18:0, periplasm), encoded by CHCC5614_ID_8_15.
- ATP [cytosol] + H2O [cytosol] + Phosphatidylglycerol (dioctadec-11-enoyl, n-C18:1) [cytosol] -> ADP [cytosol] + H+ [cytosol] + Phosphate [cytosol] + Phosphatidylglycerol (dioctadec-11-enoyl, n-C18:1) [periplasm]. Phosphatidylglycerol transport via ABC system (n-C18:1, periplasm), encoded by CHCC5614_ID_8_15.
- ATP [cytosol] + H2O [cytosol] + Phosphatidylglycerophosphate (didodecanoyl, n-C12:0) [cytosol] -> ADP [cytosol] + H+ [cytosol] + Phosphate [cytosol] + Phosphatidylglycerophosphate (didodecanoyl, n-C12:0) [periplasm]. Phosphatidylglycerophosphate transport via ABC system (n-C12:0, periplasm), encoded by CHCC5614_ID_8_15.
- ATP [cytosol] + H2O [cytosol] + Phosphatidylglycerophosphate (ditetradecanoyl, n-C14:0) [cytosol] -> ADP [cytosol] + H+ [cytosol] + Phosphate [cytosol] + Phosphatidylglycerophosphate (ditetradecanoyl, n-C14:0) [periplasm]. Phosphatidylglycerophosphate transport via ABC system (n-C14:0, periplasm), encoded by CHCC5614_ID_8_15.
- ATP [cytosol] + H2O [cytosol] + Phosphatidylglycerophosphate (ditetradec-7-enoyl, n-C14:1) [cytosol] -> ADP [cytosol] + H+ [cytosol] + Phosphate [cytosol] + Phosphatidylglycerophosphate (ditetradec-7-enoyl, n-C14:1) [periplasm]. Phosphatidylglycerophosphate transport via ABC system (n-C14:1, periplasm), encoded by CHCC5614_ID_8_15.
- ATP [cytosol] + H2O [cytosol] + Phosphatidylglycerophosphate (dihexadecanoyl, n-C16:0) [cytosol] -> ADP [cytosol] + H+ [cytosol] + Phosphate [cytosol] + Phosphatidylglycerophosphate (dihexadecanoyl, n-C16:0) [periplasm]. Phosphatidylglycerophosphate transport via ABC system (n-C16:0, periplasm), encoded by CHCC5614_ID_8_15.
- ATP [cytosol] + H2O [cytosol] + Phosphatidylglycerophosphate (dihexadec-9-enoyl, n-C16:1) [cytosol] -> ADP [cytosol] + H+ [cytosol] + Phosphate [cytosol] + Phosphatidylglycerophosphate (dihexadec-9-enoyl, n-C16:1) [periplasm]. Phosphatidylglycerophosphate transport via ABC system (n-C16:1, periplasm), encoded by CHCC5614_ID_8_15.
- ATP [cytosol] + H2O [cytosol] + Phosphatidylglycerophosphate (dioctadecanoyl, n-C18:0) [cytosol] -> ADP [cytosol] + H+ [cytosol] + Phosphate [cytosol] + Phosphatidylglycerophosphate (dioctadecanoyl, n-C18:0) [periplasm]. Phosphatidylglycerophosphate transport via ABC system (n-C18:0, periplasm), encoded by CHCC5614_ID_8_15.
- ATP [cytosol] + H2O [cytosol] + Phosphatidylglycerophosphate (dioctadec-11-enoyl, n-C18:1) [cytosol] -> ADP [cytosol] + H+ [cytosol] + Phosphate [cytosol] + Phosphatidylglycerophosphate (dioctadec-11-enoyl, n-C18:1) [periplasm]. Phosphatidylglycerophosphate transport via ABC system (n-C18:1, periplasm), encoded by CHCC5614_ID_8_15.
- ATP [cytosol] + H2O [cytosol] + Protoheme [cytosol] -> ADP [cytosol] + H+ [cytosol] + Phosphate [cytosol] + Protoheme [periplasm]. Protoheme transport via ABC system (periplasm) (EC 3.6.3.41), encoded by CHCC5614_ID_8_122.
- H+ [periplasm] + L-Phenylalanine [periplasm] <-> H+ [cytosol] + L-Phenylalanine [cytosol]. L-phenylalanine reversible transport via proton symport (periplasm), encoded by CHCC5614_ID_19_89.
- ATP [cytosol] + H2O [cytosol] + L-Proline [periplasm] -> ADP [cytosol] + H+ [cytosol] + Phosphate [cytosol] + L-Proline [cytosol]. L-proline transport via ABC system (periplasm), encoded by CHCC5614_ID_10_48 or CHCC5614_ID_19_92.
- H+ [periplasm] + L-Proline [periplasm] <-> H+ [cytosol] + L-Proline [cytosol]. L-proline reversible transport via proton symport (periplasm), encoded by CHCC5614_ID_27_35.
- ATP [cytosol] + H2O [cytosol] + Putrescine [periplasm] -> ADP [cytosol] + H+ [cytosol] + Phosphate [cytosol] + Putrescine [cytosol]. Putrescine transport via ABC system (periplasm) (EC 3.6.3.31), encoded by CHCC5614_ID_41_50.
- ATP [cytosol] + H2O [cytosol] + D-Ribose [periplasm] -> ADP [cytosol] + H+ [cytosol] + Phosphate [cytosol] + D-Ribose [cytosol]. D-ribose transport via ABC system (periplasm) (EC 3.6.3.17), encoded by CHCC5614_ID_5_17 or CHCC5614_ID_5_18 or CHCC5614_ID_66_11 or (CHCC5614_ID_5_18 and CHCC5614_ID_66_11).
- ATP [cytosol] + H2O [cytosol] + Salmochelin-S4 [cytosol] -> ADP [cytosol] + H+ [cytosol] + Phosphate [cytosol] + Salmochelin-S4 [periplasm]. Salmochelin S4 transport via ABC system periplasm, encoded by CHCC5614_ID_52_41.
- H+ [periplasm] + L-Serine [periplasm] <-> H+ [cytosol] + L-Serine [cytosol]. L-serine reversible transport via proton symport (periplasm), no gene assigned.
- H+ [periplasm] + L-Tryptophan [periplasm] <-> H+ [cytosol] + L-Tryptophan [cytosol]. L-tryptophan reversible transport via proton symport (periplasm), encoded by CHCC5614_ID_19_89.
- H+ [periplasm] + L-Tyrosine [periplasm] <-> H+ [cytosol] + L-Tyrosine [cytosol]. L-tyrosine reversible transport via proton symport (periplasm), encoded by CHCC5614_ID_19_89.
- H+ [periplasm] + 4-Hydroxybenzoate [periplasm] <-> 4-Hydroxybenzoate [cytosol] + H+ [cytosol]. UHBZ1t LPAREN pp RPAREN, encoded by CHCC5614_ID_76_11.
- H+ [periplasm] + L-Valine [periplasm] <-> H+ [cytosol] + L-Valine [cytosol]. L-valine reversible transport via proton symport (periplasm), encoded by CHCC5614_ID_30_28.
- H+ [periplasm] + Vanillate [periplasm] <-> H+ [cytosol] + Vanillate [cytosol]. Vanillateproton symport transport, encoded by CHCC5614_ID_76_11.
- H+ [periplasm] + Vanillin [periplasm] <-> H+ [cytosol] + Vanillin [cytosol]. Vanillinproton symport transport, encoded by CHCC5614_ID_76_11.
- ATP [cytosol] + H2O [cytosol] + D-Xylose [periplasm] -> ADP [cytosol] + H+ [cytosol] + Phosphate [cytosol] + D-Xylose [cytosol]. D-xylose transport via ABC system (periplasm), encoded by CHCC5614_ID_34_3.
- Zinc [cytosol] + H+ [periplasm] + Potassium [periplasm] -> H+ [cytosol] + Potassium [cytosol] + Zinc [periplasm]. Zinc transport out via antiport (periplasm), encoded by CHCC5614_ID_10_41.
- ATP [cytosol] + L-Cysteine [cytosol] + H2O [cytosol] -> ADP [cytosol] + H+ [cytosol] + Phosphate [cytosol] + L-Cysteine [periplasm]. L-cysteine export via ABC system (cytoplasm to periplasm) (EC 3.6.3.21), encoded by CHCC5614_ID_7_25 or (CHCC5614_ID_7_24 and CHCC5614_ID_7_25).
- ATP [cytosol] + H2O [cytosol] + L-Cysteine [periplasm] -> ADP [cytosol] + L-Cysteine [cytosol] + H+ [cytosol] + Phosphate [cytosol]. L-cysteine uptake via ABC system (periplasm) (EC 3.6.3.21), encoded by CHCC5614_ID_37_23 and CHCC5614_ID_37_24.
- GTP [cytosol] + H2O [cytosol] + Fe2+ [periplasm] -> Fe2+ [cytosol] + GDP [cytosol] + H+ [cytosol] + Phosphate [cytosol]. Iron (II) transport via ABC system (GTP) (periplasm), encoded by CHCC5614_ID_13_126.
- Fe2+ [cytosol] + H+ [periplasm] + Potassium [periplasm] -> H+ [cytosol] + Potassium [cytosol] + Fe2+ [periplasm]. Iron(II) transport out via antiport (periplasm), encoded by CHCC5614_ID_10_41.
- ATP [cytosol] + Reduced glutathione [cytosol] + H2O [cytosol] -> ADP [cytosol] + H+ [cytosol] + Phosphate [cytosol] + Reduced glutathione [periplasm]. Glutathione export via ABC system (cytoplasm to periplasm), encoded by CHCC5614_ID_52_42 or CHCC5614_ID_7_25 or (CHCC5614_ID_7_24 and CHCC5614_ID_7_25).
- ATP [cytosol] + H2O [cytosol] + Reduced glutathione [periplasm] -> ADP [cytosol] + Reduced glutathione [cytosol] + H+ [cytosol] + Phosphate [cytosol]. Reduced glutathione via ABC system (periplasm), encoded by (CHCC5614_ID_13_129 and CHCC5614_ID_19_75) or (CHCC5614_ID_19_75 and CHCC5614_ID_71_6).
- H+ [periplasm] + Melibiose [periplasm] -> H+ [cytosol] + Melibiose [cytosol]. Melibiose transport in via symport (periplasm), encoded by CHCC5614_ID_29_59 or CHCC5614_ID_30_7.
- Melibiose [cytosol] + H+ [periplasm] -> H+ [cytosol] + Melibiose [periplasm]. Melibiose transport in via antiport (periplasm), encoded by CHCC5614_ID_10_12.
- ATP [cytosol] + H2O [cytosol] + Spermidine [periplasm] -> ADP [cytosol] + H+ [cytosol] + Phosphate [cytosol] + Spermidine [cytosol]. Spermidine transport via ABC system (periplasm) (EC 3.6.3.31), encoded by CHCC5614_ID_41_50.
- Spermidine [cytosol] + H+ [periplasm] -> H+ [cytosol] + Spermidine [periplasm]. Spermidine transport out via proton antiport (periplasm), encoded by CHCC5614_ID_35_25.

Genes: CHCC5614_ID_43_23, CHCC5614_ID_76_11, CHCC5614_ID_6_54, CHCC5614_ID_3_20, CHCC5614_ID_19_92, CHCC5614_ID_23_36, CHCC5614_ID_71_7, CHCC5614_ID_71_6, CHCC5614_ID_13_122, CHCC5614_ID_10_12, CHCC5614_ID_62_2, CHCC5614_ID_65_17, CHCC5614_ID_26_125, CHCC5614_ID_34_3, CHCC5614_ID_3_50, CHCC5614_ID_7_15, CHCC5614_ID_26_87, CHCC5614_ID_3_51, CHCC5614_ID_8_23, CHCC5614_ID_22_1, CHCC5614_ID_10_41, CHCC5614_ID_13_60, CHCC5614_ID_35_4, CHCC5614_ID_35_5, CHCC5614_ID_13_62, CHCC5614_ID_13_63, CHCC5614_ID_7_25, CHCC5614_ID_7_24, CHCC5614_ID_37_23, CHCC5614_ID_37_24, CHCC5614_ID_28_22, CHCC5614_ID_13_126, CHCC5614_ID_52_41, CHCC5614_ID_4_6, CHCC5614_ID_4_7, CHCC5614_ID_4_5, CHCC5614_ID_36_6, CHCC5614_ID_5_18, CHCC5614_ID_5_19, CHCC5614_ID_66_11, CHCC5614_ID_72_2, CHCC5614_ID_10_50, CHCC5614_ID_52_17, CHCC5614_ID_10_48, CHCC5614_ID_89_3, CHCC5614_ID_52_42, CHCC5614_ID_13_129, CHCC5614_ID_19_75, CHCC5614_ID_19_89, CHCC5614_ID_8_15, CHCC5614_ID_13_111, CHCC5614_ID_25_16, CHCC5614_ID_29_59, CHCC5614_ID_30_7, CHCC5614_ID_39_20, CHCC5614_ID_27_3, CHCC5614_ID_57_2, CHCC5614_ID_8_122, CHCC5614_ID_27_35, CHCC5614_ID_41_50, CHCC5614_ID_5_17, CHCC5614_ID_56_18, CHCC5614_ID_36_3, CHCC5614_ID_35_25, CHCC5614_ID_13_48, CHCC5614_ID_30_28